Biosynthesis of secondary metabolites - Arthrobacter sulfonylureivorans (part 2 of 2)
KEGG pathway asuf01110
Organism: Arthrobacter sulfonylureivorans (Prokaryotes > Bacteria > Actinomycetota > Arthrobacter)
Genes are placed on KEGG's reference pathway by orthology. The organism may not use every step.

Further reactions:
  cis-beta-D-Glucosyl-2-hydroxycinnamate <=> cis-2-Hydroxycinnamate. cis-beta-D-Glucosyl-2-hydroxycinnamate + H2O <=> cis-2-Hydroxycinnamate + D-Glucose (R04998, EC 3.2.1.21). Catalysed by beta-glucosidase: MNQ99_05225, MNQ99_12935.
  Acetaldehyde <=> Acetate. Acetaldehyde + NADP+ + H2O <=> Acetate + NADPH + H+ (R00711, EC 1.2.1.-). Catalysed by aldehyde dehydrogenase: MNQ99_13165.
  Malonyl-CoA <=> Dodecanoyl-[acyl-carrier protein]. Malonyl-CoA + Acetyl-CoA <=> Dodecanoyl-[acyl-carrier protein] (R11671). Catalysed by 3-oxoacyl-[acyl-carrier protein] reductase: MNQ99_02075, MNQ99_02080, MNQ99_10680, MNQ99_10845, MNQ99_16950, MNQ99_18845; [acyl-carrier-protein] S-malonyltransferase: MNQ99_08820.
  L-Aspartate <=> Oxaloacetate. L-Aspartate + 2-Oxoglutarate <=> Oxaloacetate + L-Glutamate (R00355, EC 2.6.1.1). Catalysed by aspartate aminotransferase: MNQ99_05040.
  Pyruvate <=> Phosphoenolpyruvate. ATP + Pyruvate + H2O <=> AMP + Phosphoenolpyruvate + Orthophosphate (R00199, EC 2.7.9.2). Catalysed by pyruvate, water dikinase: ppsA (MNQ99_09570), MNQ99_16505, MNQ99_16510.
  Pyruvate <=> Phosphoenolpyruvate. ATP + Pyruvate <=> ADP + Phosphoenolpyruvate (R00200, EC 2.7.1.40). Catalysed by pyruvate kinase: pyk (MNQ99_11295).
  Pyruvate <=> Acetyl-CoA. Pyruvate + CoA + NAD+ <=> Acetyl-CoA + CO2 + NADH + H+ (R00209, EC 1.2.1.104). Catalysed by pyruvate dehydrogenase E1 component subunit alpha: pdhA (MNQ99_09540); pyruvate dehydrogenase E1 component subunit beta: MNQ99_09535; pyruvate dehydrogenase E1 component: aceE (MNQ99_08830); dihydrolipoyl dehydrogenase: lpdA; pyruvate dehydrogenase E2 component (dihydrolipoyllysine-residue acetyltransferase): MNQ99_09530, sucB (MNQ99_11820).
  Oxaloacetate <=> Phosphoenolpyruvate. GTP + Oxaloacetate <=> GDP + Phosphoenolpyruvate + CO2 (R00431, EC 4.1.1.32). Catalysed by phosphoenolpyruvate carboxykinase (GTP): MNQ99_16250.
  Oxaloacetate <=> Phosphoenolpyruvate. ITP + Oxaloacetate <=> IDP + Phosphoenolpyruvate + CO2 (R00726, EC 4.1.1.32). Catalysed by phosphoenolpyruvate carboxykinase (GTP): MNQ99_16250.
  Dopamine <=> 3,4-Dihydroxyphenylacetaldehyde. Dopamine + H2O + Oxygen <=> 3,4-Dihydroxyphenylacetaldehyde + Ammonia + Hydrogen peroxide (R04300, EC 1.4.3.21). Catalysed by primary-amine oxidase: MNQ99_07905.
  L-Tyrosine <=> 3-(4-Hydroxyphenyl)pyruvate. L-Tyrosine + 2-Oxoglutarate <=> 3-(4-Hydroxyphenyl)pyruvate + L-Glutamate (R00734, EC 2.6.1.1, 2.6.1.9). Catalysed by aspartate aminotransferase: MNQ99_05040; histidinol-phosphate aminotransferase: MNQ99_01905, MNQ99_12450.
  Isopentenyl diphosphate + Geranyl diphosphate <=> 2-cis,6-trans-Farnesyl diphosphate. Geranyl diphosphate + Isopentenyl diphosphate <=> 2-cis,6-trans-Farnesyl diphosphate + Diphosphate (R08528, EC 2.5.1.68). Catalysed by short-chain Z-isoprenyl diphosphate synthase: MNQ99_13880.
  Dimethylallyl diphosphate <=> tRNA containing 6-isopentenyladenosine. Dimethylallyl diphosphate + tRNA adenine <=> Diphosphate + tRNA containing 6-isopentenyladenosine (R01122, EC 2.5.1.75). Catalysed by tRNA dimethylallyltransferase: miaA (MNQ99_12485).
  Dimethylallyl diphosphate <=> 1-Hydroxy-2-methyl-2-butenyl 4-diphosphate. Dimethylallyl diphosphate + 2 Oxidized ferredoxin + H2O <=> 1-Hydroxy-2-methyl-2-butenyl 4-diphosphate + 2 Reduced ferredoxin + 2 H+ (R08210, EC 1.17.7.4). Catalysed by 4-hydroxy-3-methylbut-2-en-1-yl diphosphate reductase: MNQ99_06035.
  Menaquinone <=> Menaquinol. Menaquinone + H+ + NADH <=> Menaquinol + NAD+ (R02964, EC 1.6.5.2). Catalysed by NAD(P)H dehydrogenase (quinone): MNQ99_01995.
  Phylloquinol <=> Phylloquinone. Phylloquinone + NADH + H+ <=> Phylloquinol + NAD+ (R03816, EC 1.6.5.2). Catalysed by NAD(P)H dehydrogenase (quinone): MNQ99_01995.
  L-Valine <=> 3-Methyl-2-oxobutanoic acid. L-Valine + Pyruvate <=> 3-Methyl-2-oxobutanoic acid + L-Alanine (R01215, EC 2.6.1.66). Catalysed by alanine-synthesizing transaminase: MNQ99_03295, MNQ99_06010.
  2-Oxoglutarate <=> Succinyl-CoA. 2-Oxoglutarate + CoA + NAD+ <=> Succinyl-CoA + CO2 + NADH + H+ (R08549, EC 1.2.1.105). Catalysed by dihydrolipoyl dehydrogenase: lpdA; multifunctional 2-oxoglutarate metabolism enzyme: MNQ99_07480.
  L-Glutamate <=> 2-Oxoglutarate. 2 L-Glutamate + NADP+ <=> L-Glutamine + 2-Oxoglutarate + NADPH + H+ (R00114, EC 1.4.1.13). Catalysed by glutamate synthase (NADPH) large chain: gltB (MNQ99_11305); glutamate synthase (NADPH) small chain: MNQ99_11300.
  L-Glutamate <=> L-Glutamyl 5-phosphate. ATP + L-Glutamate <=> ADP + L-Glutamyl 5-phosphate (R00239, EC 2.7.2.11). Catalysed by glutamate 5-kinase: proB (MNQ99_09310).
  L-Glutamate <=> N-Acetyl-L-glutamate. Acetyl-CoA + L-Glutamate <=> CoA + N-Acetyl-L-glutamate (R00259, EC 2.3.1.1). Catalysed by amino-acid N-acetyltransferase: MNQ99_00480; glutamate N-acetyltransferase / amino-acid N-acetyltransferase: argJ (MNQ99_12330).
  N-Acetyl-L-glutamate <=> N-Acetyl-L-glutamate 5-phosphate. ATP + N-Acetyl-L-glutamate <=> ADP + N-Acetyl-L-glutamate 5-phosphate (R02649, EC 2.7.2.8). Catalysed by acetylglutamate kinase: argB (MNQ99_12325).
  L-Glutamate + L-Aspartate 4-semialdehyde <=> 2-Oxoglutarate + L-2,4-Diaminobutanoate (R06977, EC 2.6.1.76). Catalysed by diaminobutyrate-2-oxoglutarate transaminase: ectB (MNQ99_00405).
  Uroporphyrinogen I <=> Coproporphyrinogen I. Uroporphyrinogen I <=> Coproporphyrinogen I + 4 CO2 (R04972, EC 4.1.1.37). Catalysed by uroporphyrinogen decarboxylase: hemE.
  Coproporphyrinogen III <=> Coproporphyrin III. Coproporphyrinogen III + 3 Oxygen <=> Coproporphyrin III + 3 Hydrogen peroxide (R04178, EC 1.3.3.15). Catalysed by protoporphyrinogen/coproporphyrinogen III oxidase: hemG.
  Heme <=> Heme O. Heme + H2O + trans,trans-Farnesyl diphosphate <=> Heme O + Diphosphate (R07411, EC 2.5.1.141). Catalysed by heme o synthase: MNQ99_10940.
  Heme O <=> Heme A. Heme O + H2O + 2 Acceptor <=> Heme A + 2 Reduced acceptor (R07412, EC 1.17.99.9). Catalysed by heme a synthase: MNQ99_10920.
  3-Phospho-D-glycerate <=> 3-Phospho-D-glyceroyl phosphate. ATP + 3-Phospho-D-glycerate <=> ADP + 3-Phospho-D-glyceroyl phosphate (R01512, EC 2.7.2.3). Catalysed by phosphoglycerate kinase: MNQ99_10990.
  3-Phospho-D-glycerate <=> 3-Phosphonooxypyruvate. 3-Phospho-D-glycerate + NAD+ <=> 3-Phosphonooxypyruvate + NADH + H+ (R01513, EC 1.1.1.95). Catalysed by D-3-phosphoglycerate dehydrogenase / 2-oxoglutarate reductase: serA (MNQ99_08160).
  L-Serine <=> Pyruvate. L-Serine <=> Pyruvate + Ammonia (R00220, EC 4.3.1.17, 4.3.1.19). Catalysed by L-serine dehydratase: MNQ99_03475, MNQ99_15565; threonine dehydratase: ilvA (MNQ99_13920).
  L-Serine <=> O-Phospho-L-serine. O-Phospho-L-serine + H2O <=> L-Serine + Orthophosphate (R00582, EC 3.1.3.3). Catalysed by phosphoserine phosphatase: serB (MNQ99_10830).
  O-Phospho-L-serine <=> 3-Phosphonooxypyruvate. O-Phospho-L-serine + 2-Oxoglutarate <=> 3-Phosphonooxypyruvate + L-Glutamate (R04173, EC 2.6.1.52). Catalysed by phosphoserine aminotransferase: serC (MNQ99_15745).
  L-Serine <=> L-Cysteine. L-Serine + Hydrogen sulfide <=> L-Cysteine + H2O (R00891, EC 4.2.1.22). Catalysed by cystathionine beta-synthase: MNQ99_04855.
  L-Serine <=> L-Cystathionine. L-Serine + L-Homocysteine <=> L-Cystathionine + H2O (R01290, EC 4.2.1.22). Catalysed by cystathionine beta-synthase: MNQ99_04855.
  2-(2'-Methylthio)ethylmalic acid <=> 3-(2'-Methylthio)ethylmalic acid (R08620, EC 4.2.1.170). Catalysed by 3-isopropylmalate/(R)-2-methylmalate dehydratase large subunit: leuC.
  2-Oxo-5-methylthiopentanoic acid <=> Homomethionine. 2-Oxo-5-methylthiopentanoic acid + L-Amino acid <=> Homomethionine + 2-Oxo acid (R08622, EC 2.6.1.-). Catalysed by branched-chain amino acid aminotransferase: MNQ99_08275.
  D-Glycerate <=> 2-Phospho-D-glycerate. D-Glycerate + ATP <=> 2-Phospho-D-glycerate + ADP (R08572, EC 2.7.1.165). Catalysed by glycerate 2-kinase: MNQ99_00700.
  2-Phospho-D-glycerate <=> Phosphoenolpyruvate. 2-Phospho-D-glycerate <=> Phosphoenolpyruvate + H2O (R00658, EC 4.2.1.11). Catalysed by enolase 1/2/3: eno (MNQ99_14015).
  2-Phospho-D-glycerate <=> 3-Phospho-D-glycerate (R01518, EC 5.4.2.11). Catalysed by 2,3-bisphosphoglycerate-dependent phosphoglycerate mutase: MNQ99_16095.
  Ammonia <=> L-Glutamine. L-Glutamine + H2O <=> L-Glutamate + Ammonia (R00256, EC 3.5.1.2, 6.3.5.5). Catalysed by glutaminase: glsA (MNQ99_15260); carbamoyl-phosphate synthase large subunit: carB; carbamoyl-phosphate synthase small subunit: carA; phosphoribosylformylglycinamidine synthase subunit PurQ / glutaminase: purQ (MNQ99_17975).
  L-Proline <=> (S)-1-Pyrroline-5-carboxylate. L-Proline + NAD+ <=> (S)-1-Pyrroline-5-carboxylate + NADH + H+ (R01248, EC 1.5.1.2). Catalysed by pyrroline-5-carboxylate reductase: proC (MNQ99_04250).
  L-Proline <=> (S)-1-Pyrroline-5-carboxylate. L-Proline + NADP+ <=> (S)-1-Pyrroline-5-carboxylate + NADPH + H+ (R01251, EC 1.5.1.2). Catalysed by pyrroline-5-carboxylate reductase: proC.
  L-Proline <=> (S)-1-Pyrroline-5-carboxylate. L-Proline + Quinone <=> (S)-1-Pyrroline-5-carboxylate + Hydroquinone (R01253, EC 1.5.5.2). Catalysed by RHH-type transcriptional regulator, proline utilization regulon repressor / proline dehydrogenase / delta 1-pyrroline-5-carboxylate dehydrogenase: MNQ99_00365.
  ATP + Glycerol <=> ADP + sn-Glycerol 3-phosphate (R00847, EC 2.7.1.30). Catalysed by glycerol kinase: glpK (MNQ99_10080).
  Links sn-Glycerol 3-phosphate and Glycerol. sn-Glycerol 3-phosphate + H2O <=> Glycerol + Orthophosphate (R00841, EC 3.1.3.21). Catalysed by glycerol-1-phosphatase: MNQ99_12245.
  Links D-Glyceraldehyde and D-Glycerate. D-Glyceraldehyde + NAD+ + H2O <=> D-Glycerate + NADH + H+ (R01752, EC 1.2.1.3). Catalysed by aldehyde dehydrogenase (NAD+): MNQ99_06115, MNQ99_16480.
  Phosphatidate <=> CDP-diacylglycerol. CTP + Phosphatidate <=> Diphosphate + CDP-diacylglycerol (R01799, EC 2.7.7.41). Catalysed by phosphatidate cytidylyltransferase: MNQ99_12875.
  Phosphatidate <=> 1-Acyl-sn-glycerol 3-phosphate. Phosphatidate + CoA <=> 1-Acyl-sn-glycerol 3-phosphate + Acyl-CoA (R02241, EC 2.3.1.51). Catalysed by 1-acyl-sn-glycerol-3-phosphate acyltransferase: MNQ99_11025, MNQ99_12145.
  1,2-Diacyl-sn-glycerol <=> Phosphatidate. ATP + 1,2-Diacyl-sn-glycerol <=> ADP + Phosphatidate (R02240, EC 2.7.1.107). Catalysed by diacylglycerol kinase (ATP): MNQ99_06770.
  ADP <=> ATP. ATP + NDP <=> ADP + Nucleoside triphosphate (R00331, EC 2.7.4.6). Catalysed by nucleoside-diphosphate kinase: ndk (MNQ99_09280).
  L-Glutamate 5-semialdehyde <=> L-Glutamyl 5-phosphate. L-Glutamate 5-semialdehyde + Orthophosphate + NADP+ <=> L-Glutamyl 5-phosphate + NADPH + H+ (R03313, EC 1.2.1.41). Catalysed by glutamate-5-semialdehyde dehydrogenase: MNQ99_09315.
  N-Acetyl-L-glutamate 5-semialdehyde <=> N-Acetyl-L-glutamate 5-phosphate. N-Acetyl-L-glutamate 5-semialdehyde + Orthophosphate + NADP+ <=> N-Acetyl-L-glutamate 5-phosphate + NADPH + H+ (R03443, EC 1.2.1.38). Catalysed by N-acetyl-gamma-glutamyl-phosphate reductase: argC (MNQ99_12335).
  N-Methylputrescine <=> 1-Methylpyrrolinium. N-Methylputrescine + Oxygen + H+ <=> 1-Methylpyrrolinium + Hydrogen peroxide + Ammonia (R04027, EC 1.4.3.21). Catalysed by primary-amine oxidase: MNQ99_07905.
  sn-Glycerol 3-phosphate <=> Glycerone phosphate. sn-Glycerol 3-phosphate + NAD+ <=> Glycerone phosphate + NADH + H+ (R00842, EC 1.1.1.94). Catalysed by glycerol-3-phosphate dehydrogenase (NAD(P)+): MNQ99_08375.
  sn-Glycerol 3-phosphate <=> Glycerone phosphate. sn-Glycerol 3-phosphate + NADP+ <=> Glycerone phosphate + NADPH + H+ (R00844, EC 1.1.1.94). Catalysed by glycerol-3-phosphate dehydrogenase (NAD(P)+): MNQ99_08375.
  sn-Glycerol 3-phosphate <=> Glycerone phosphate. sn-Glycerol 3-phosphate + FAD <=> Glycerone phosphate + FADH2 (R00848, EC 1.1.5.3). Catalysed by glycerol-3-phosphate dehydrogenase: MNQ99_05890.
  D-Ribulose 5-phosphate <=> D-Xylulose 5-phosphate (R01529, EC 5.1.3.1). Catalysed by ribulose-phosphate 3-epimerase: rpe (MNQ99_11400).
  2-Polyprenyl-6-methoxy-1,4-benzoquinone <=> 2-Polyprenyl-3-methyl-6-methoxy-1,4-benzoquinone. 2-Polyprenyl-6-methoxy-1,4-benzoquinone + S-Adenosyl-L-methionine <=> 2-Polyprenyl-3-methyl-6-methoxy-1,4-benzoquinone + S-Adenosyl-L-homocysteine (R08774). Catalysed by demethylmenaquinone methyltransferase / 2-methoxy-6-polyprenyl-1,4-benzoquinol methylase: MNQ99_04595.
  D-Fructose 6-phosphate <=> D-Fructose 1,6-bisphosphate. ATP + D-Fructose 6-phosphate <=> ADP + D-Fructose 1,6-bisphosphate (R00756, EC 2.7.1.11). Catalysed by ATP-dependent phosphofructokinase / diphosphate-dependent phosphofructokinase: MNQ99_05005.
  D-Fructose 1,6-bisphosphate <=> Glycerone phosphate + D-Glyceraldehyde 3-phosphate (R01068, EC 4.1.2.13). Catalysed by fructose-bisphosphate aldolase, class II: fbaA (MNQ99_00055).
  D-Glyceraldehyde 3-phosphate <=> Glycerone phosphate (R01015, EC 5.3.1.1). Catalysed by triosephosphate isomerase (TIM): tpiA (MNQ99_10985).
  D-Glyceraldehyde 3-phosphate <=> 3-Phospho-D-glyceroyl phosphate. D-Glyceraldehyde 3-phosphate + Orthophosphate + NAD+ <=> 3-Phospho-D-glyceroyl phosphate + NADH + H+ (R01061, EC 1.2.1.12). Catalysed by glyceraldehyde 3-phosphate dehydrogenase (phosphorylating): gap (MNQ99_02840), MNQ99_08950, gap (MNQ99_10995).
  D-Glyceraldehyde 3-phosphate + D-Fructose 6-phosphate <=> D-Erythrose 4-phosphate + D-Xylulose 5-phosphate. D-Fructose 6-phosphate + D-Glyceraldehyde 3-phosphate <=> D-Erythrose 4-phosphate + D-Xylulose 5-phosphate (R01067, EC 2.2.1.1). Catalysed by transketolase: MNQ99_10835, tkt (MNQ99_10945).
  D-Glyceraldehyde 3-phosphate + Sedoheptulose 7-phosphate <=> D-Xylulose 5-phosphate + D-Ribose 5-phosphate. Sedoheptulose 7-phosphate + D-Glyceraldehyde 3-phosphate <=> D-Ribose 5-phosphate + D-Xylulose 5-phosphate (R01641, EC 2.2.1.1). Catalysed by transketolase: MNQ99_10835, tkt.
  D-Ribose 5-phosphate <=> 5-Phospho-alpha-D-ribose 1-diphosphate. ATP + D-Ribose 5-phosphate <=> AMP + 5-Phospho-alpha-D-ribose 1-diphosphate (R01049, EC 2.7.6.1). Catalysed by ribose-phosphate pyrophosphokinase: MNQ99_13580.
  D-Ribose 5-phosphate <=> D-Ribulose 5-phosphate (R01056, EC 5.3.1.6). Catalysed by ribose 5-phosphate isomerase B: MNQ99_09185.
  D-Glyceraldehyde 3-phosphate + Sedoheptulose 7-phosphate <=> D-Erythrose 4-phosphate + D-Fructose 6-phosphate. Sedoheptulose 7-phosphate + D-Glyceraldehyde 3-phosphate <=> D-Erythrose 4-phosphate + D-Fructose 6-phosphate (R08575, EC 2.2.1.2). Catalysed by transaldolase: tal (MNQ99_10950).
  D-Fructose 6-phosphate <=> D-Fructose 1,6-bisphosphate. D-Fructose 1,6-bisphosphate + H2O <=> D-Fructose 6-phosphate + Orthophosphate (R00762, EC 3.1.3.11). Catalysed by fructose-1,6-bisphosphatase II: glpX (MNQ99_13805).
  D-Fructose 6-phosphate <=> D-Fructose 1,6-bisphosphate. Diphosphate + D-Fructose 6-phosphate <=> Orthophosphate + D-Fructose 1,6-bisphosphate (R00764, EC 2.7.1.90). Catalysed by ATP-dependent phosphofructokinase / diphosphate-dependent phosphofructokinase: MNQ99_05005.
  L-2-Aminoadipate <=> 2-Oxoadipate. L-2-Aminoadipate + 2-Oxoglutarate <=> 2-Oxoadipate + L-Glutamate (R01939, EC 2.6.1.39). Catalysed by 2-aminoadipate transaminase: MNQ99_01940.
  2-Oxoadipate <=> Glutaryl-CoA. 2-Oxoadipate + CoA + NAD+ <=> Glutaryl-CoA + CO2 + NADH + H+ (R01933, EC 1.2.1.-). Catalysed by dihydrolipoyl dehydrogenase: lpdA.
  Glutaryl-CoA <=> Crotonoyl-CoA. Glutaryl-CoA + Electron-transferring flavoprotein <=> Crotonoyl-CoA + Reduced electron-transferring flavoprotein + CO2 (R02488, EC 1.3.8.6). Catalysed by glutaryl-CoA dehydrogenase: MNQ99_02430, MNQ99_12905, MNQ99_14755, MNQ99_17255.
  Indole <=> L-Tryptophan. L-Serine + Indole <=> L-Tryptophan + H2O (R00674, EC 4.2.1.20). Catalysed by tryptophan synthase alpha chain: trpA; tryptophan synthase beta chain: trpB.
  meso-2,6-Diaminoheptanedioate <=> L-2-Amino-6-oxoheptanedioate. meso-2,6-Diaminoheptanedioate + NADP+ + H2O <=> L-2-Amino-6-oxoheptanedioate + Ammonia + NADPH + H+ (R02755, EC 1.4.1.16). Catalysed by diaminopimelate dehydrogenase: MNQ99_08880.
  Propanoyl-CoA <=> (S)-Methylmalonyl-CoA. ATP + Propanoyl-CoA + HCO3- <=> ADP + Orthophosphate + (S)-Methylmalonyl-CoA (R01859, EC 6.4.1.3). Catalysed by acetyl-CoA/propionyl-CoA/long-chain acyl-CoA carboxylase, biotin carboxylase, biotin carboxyl carrier protein: MNQ99_13320; propionyl-CoA/long-chain acyl-CoA carboxylase carboxyl transferase subunit: MNQ99_13290; acyl-CoA carboxylase epsilon subunit: MNQ99_13295.
  Prephenate <=> 3-(4-Hydroxyphenyl)pyruvate. Prephenate + NAD+ <=> 3-(4-Hydroxyphenyl)pyruvate + CO2 + NADH + H+ (R01728, EC 1.3.1.12). Catalysed by prephenate dehydrogenase: MNQ99_12155.
  Isocitrate <=> Oxalosuccinate. Isocitrate + NADP+ <=> Oxalosuccinate + NADPH + H+ (R01899, EC 1.1.1.42). Catalysed by isocitrate dehydrogenase: MNQ99_14300.
  Oxalosuccinate <=> 2-Oxoglutarate. Oxalosuccinate <=> 2-Oxoglutarate + CO2 (R00268, EC 1.1.1.42). Catalysed by isocitrate dehydrogenase: MNQ99_14300.
  (S)-Malate <=> Oxaloacetate. (S)-Malate + Quinone <=> Oxaloacetate + Hydroquinone (R00361, EC 1.1.5.4). Catalysed by malate dehydrogenase (quinone): MNQ99_08040.
  (S)-Malate <=> Fumarate. (S)-Malate <=> Fumarate + H2O (R01082, EC 4.2.1.2). Catalysed by fumarate hydratase, class II: MNQ99_13820.
  D-Glucose 1-phosphate <=> alpha-D-Glucose 6-phosphate (R00959, EC 5.4.2.2). Catalysed by phosphoglucomutase: pgm (MNQ99_00655).
  alpha-D-Glucose 6-phosphate <=> beta-D-Glucose 6-phosphate (R02739, EC 5.3.1.9). Catalysed by glucose-6-phosphate isomerase: MNQ99_10955.
  beta-D-Glucose 6-phosphate <=> D-Glucono-1,5-lactone 6-phosphate. beta-D-Glucose 6-phosphate + NADP+ <=> D-Glucono-1,5-lactone 6-phosphate + NADPH + H+ (R02736, EC 1.1.1.363, 1.1.1.49). Catalysed by glucose-6-phosphate 1-dehydrogenase: MNQ99_08695, zwf (MNQ99_10960).
  D-Glucono-1,5-lactone 6-phosphate <=> 6-Phospho-D-gluconate. D-Glucono-1,5-lactone 6-phosphate + H2O <=> 6-Phospho-D-gluconate (R02035, EC 3.1.1.31). Catalysed by 6-phosphogluconolactonase: pgl (MNQ99_10970).
  6-Phospho-D-gluconate <=> D-Ribulose 5-phosphate. 6-Phospho-D-gluconate + NADP+ <=> D-Ribulose 5-phosphate + CO2 + NADPH + H+ (R01528, EC 1.1.1.44). Catalysed by 6-phosphogluconate dehydrogenase: gnd (MNQ99_00965), gndA (MNQ99_08865).
  6-Phospho-D-gluconate <=> D-Ribulose 5-phosphate. 6-Phospho-D-gluconate + NAD+ <=> D-Ribulose 5-phosphate + CO2 + NADH + H+ (R10221, EC 1.1.1.343). Catalysed by 6-phosphogluconate dehydrogenase: gnd, gndA.
  beta-D-Glucose 6-phosphate <=> D-Glucono-1,5-lactone 6-phosphate. beta-D-Glucose 6-phosphate + NAD+ <=> D-Glucono-1,5-lactone 6-phosphate + NADH + H+ (R10907, EC 1.1.1.363). Catalysed by glucose-6-phosphate 1-dehydrogenase: MNQ99_08695, zwf.
  alpha-D-Glucose 6-phosphate <=> beta-D-Fructose 6-phosphate (R02740, EC 5.3.1.9). Catalysed by glucose-6-phosphate isomerase: MNQ99_10955.
  alpha-D-Glucose 6-phosphate <=> D-Fructose 6-phosphate (R13199, EC 5.3.1.9). Catalysed by glucose-6-phosphate isomerase: MNQ99_10955.
  D-Glucose 1-phosphate <=> D-Glucose 6-phosphate (R08639, EC 5.4.2.2). Catalysed by phosphoglucomutase: pgm.
  D-Glucose 6-phosphate <=> D-Glucose. ATP + D-Glucose <=> ADP + D-Glucose 6-phosphate (R00299, EC 2.7.1.2). Catalysed by glucokinase: MNQ99_12085.
  D-Gluconic acid <=> 6-Phospho-D-gluconate. ATP + D-Gluconic acid <=> ADP + 6-Phospho-D-gluconate (R01737, EC 2.7.1.12). Catalysed by gluconokinase: MNQ99_14580.
  D-Glucose 6-phosphate <=> D-Fructose 6-phosphate (R00771, EC 5.3.1.9). Catalysed by glucose-6-phosphate isomerase: MNQ99_10955.
  D-Glucose 6-phosphate <=> 1D-myo-Inositol 3-phosphate (R07324, EC 5.5.1.4). Catalysed by myo-inositol-1-phosphate synthase: MNQ99_01085.
  1D-myo-Inositol 3-phosphate <=> myo-Inositol. 1D-myo-Inositol 3-phosphate + H2O <=> myo-Inositol + Orthophosphate (R01187, EC 3.1.3.25). Catalysed by myo-inositol-1(or 4)-monophosphatase: MNQ99_18255.
  Starch <=> D-Glucose 1-phosphate. Starch + Orthophosphate <=> Amylose + D-Glucose 1-phosphate (R02111, EC 2.4.1.1). Catalysed by glycogen phosphorylase: glgP (MNQ99_16020); 4-alpha-glucanotransferase: malQ (MNQ99_18120).
  Starch <=> Maltose + Dextrin. Starch <=> Dextrin + Maltose (R02112, EC 3.2.1.1). Catalysed by maltose alpha-D-glucosyltransferase / alpha-amylase: treS (MNQ99_16010).
  Maltodextrin <=> Maltose. Maltodextrin + H2O <=> Maltose (R11262, EC 3.2.1.1). Catalysed by maltose alpha-D-glucosyltransferase / alpha-amylase: treS.
  L-Homoserine <=> O-Succinyl-L-homoserine. Succinyl-CoA + L-Homoserine <=> CoA + O-Succinyl-L-homoserine (R01777, EC 2.3.1.46). Catalysed by homoserine O-acetyltransferase/O-succinyltransferase: MNQ99_13035.
  O-Succinyl-L-homoserine <=> Succinate + L-Cystathionine. O-Succinyl-L-homoserine + L-Cysteine <=> L-Cystathionine + Succinate (R03260, EC 2.5.1.48). Catalysed by cystathionine gamma-synthase: MNQ99_04860, MNQ99_16110.
  Succinate <=> Succinyl-CoA. ATP + Succinate + CoA <=> ADP + Orthophosphate + Succinyl-CoA (R00405, EC 6.2.1.5). Catalysed by succinyl-CoA synthetase alpha subunit: sucD (MNQ99_15655); succinyl-CoA synthetase beta subunit: sucC (MNQ99_15660).
  Succinate <=> Fumarate. Quinone + Succinate <=> Hydroquinone + Fumarate (R02164, EC 1.3.5.1). Catalysed by succinate dehydrogenase flavoprotein subunit: sdhA (MNQ99_14085); succinate dehydrogenase iron-sulfur subunit: MNQ99_14090; succinate dehydrogenase cytochrome b subunit: sdhC (MNQ99_14075); succinate dehydrogenase membrane anchor subunit: MNQ99_14080.
  Succinate <=> Succinyl-CoA. Succinyl-CoA + Acetate <=> Acetyl-CoA + Succinate (R10343, EC 2.8.3.18). Catalysed by succinyl-CoA:acetate CoA-transferase: MNQ99_01310.
  L-Threonine <=> Glycine. L-Threonine <=> Glycine + Acetaldehyde (R00751, EC 4.1.2.48). Catalysed by threonine aldolase: MNQ99_11505.
  L-Threonine <=> 2-Oxobutanoate. L-Threonine <=> 2-Oxobutanoate + Ammonia (R00996, EC 4.3.1.19). Catalysed by threonine dehydratase: ilvA.
  Fe-coproporphyrin III <=> Coproporphyrin III. Fe-coproporphyrin III + 2 H+ <=> Coproporphyrin III + Fe2+ (R11329, EC 4.99.1.9). Catalysed by protoporphyrin/coproporphyrin ferrochelatase: MNQ99_06610.
  Aminofructose 6-phosphate <=> Iminoerythrose 4-phosphate. Aminofructose 6-phosphate + D-Ribose 5-phosphate <=> Iminoerythrose 4-phosphate + Sedoheptulose 7-phosphate (R06590, EC 2.2.1.1). Catalysed by transketolase: MNQ99_10835, tkt.
  Cadaverine <=> 5-Aminopentanal. Cadaverine + H2O + Oxygen <=> 5-Aminopentanal + Ammonia + Hydrogen peroxide (R06740, EC 1.4.3.21). Catalysed by primary-amine oxidase: MNQ99_07905.
  AMP <=> ADP. ATP + AMP <=> 2 ADP (R00127, EC 2.7.4.3). Catalysed by adenylate kinase: MNQ99_05335.
  IMP <=> 1-(5'-Phosphoribosyl)-5-formamido-4-imidazolecarboxamide. IMP + H2O <=> 1-(5'-Phosphoribosyl)-5-formamido-4-imidazolecarboxamide (R01127, EC 3.5.4.10). Catalysed by phosphoribosylaminoimidazolecarboxamide formyltransferase / IMP cyclohydrolase: purH (MNQ99_14310).
  IMP <=> Xanthosine 5'-phosphate. IMP + NAD+ + H2O <=> Xanthosine 5'-phosphate + NADH + H+ (R01130, EC 1.1.1.205). Catalysed by IMP dehydrogenase: guaB (MNQ99_05875), MNQ99_05885.
  Xanthosine 5'-phosphate <=> Xanthine. Xanthosine 5'-phosphate + Diphosphate <=> Xanthine + 5-Phospho-alpha-D-ribose 1-diphosphate (R02142, EC 2.4.2.8). Catalysed by hypoxanthine phosphoribosyltransferase: hpt (MNQ99_00560).
  Xanthosine 5'-phosphate <=> Xanthosine. Xanthosine 5'-phosphate + H2O <=> Xanthosine + Orthophosphate (R02719, EC 3.1.3.5). Catalysed by 5'-nucleotidase: MNQ99_00070; 5'/3'-nucleotidase: MNQ99_08630.
  Xanthosine <=> Xanthine. Xanthosine + Orthophosphate <=> Xanthine + alpha-D-Ribose 1-phosphate (R02297, EC 2.4.2.1). Catalysed by purine-nucleoside phosphorylase: MNQ99_13360.
  L-Asparagine <=> L-Aspartate. L-Asparagine + H2O <=> L-Aspartate + Ammonia (R00485, EC 3.5.1.1). Catalysed by L-asparaginase: MNQ99_02060, MNQ99_16970.
  N-Acetylornithine <=> L-Ornithine. N-Acetylornithine + H2O <=> Acetate + L-Ornithine (R00669, EC 3.5.1.16). Catalysed by acetylornithine deacetylase: MNQ99_16800.
  (S)-Lactate <=> Pyruvate. (S)-Lactate + NAD+ <=> Pyruvate + NADH + H+ (R00703, EC 1.1.1.27). Catalysed by L-lactate dehydrogenase: MNQ99_02270.
  Ethanol <=> Acetaldehyde. Ethanol + NADP+ <=> Acetaldehyde + NADPH + H+ (R00746, EC 1.1.1.2). Catalysed by alcohol dehydrogenase (NADP+): MNQ99_07530.
  Ethanol <=> Acetaldehyde. Ethanol + NAD+ <=> Acetaldehyde + NADH + H+ (R00754, EC 1.1.1.1). Catalysed by alcohol dehydrogenase, propanol-preferring: MNQ99_00295, MNQ99_03085, MNQ99_09600.
  5-Phosphoribosylamine <=> 5-Phospho-alpha-D-ribose 1-diphosphate. 5-Phosphoribosylamine + Diphosphate + L-Glutamate <=> L-Glutamine + 5-Phospho-alpha-D-ribose 1-diphosphate + H2O (R01072, EC 2.4.2.14). Catalysed by amidophosphoribosyltransferase: purF (MNQ99_04035).
  L-Leucine <=> 4-Methyl-2-oxopentanoate. L-Leucine + 2-Oxoglutarate <=> 4-Methyl-2-oxopentanoate + L-Glutamate (R01090, EC 2.6.1.42). Catalysed by branched-chain amino acid aminotransferase: MNQ99_08275.
  Butanoyl-CoA <=> Crotonoyl-CoA. Butanoyl-CoA + FAD <=> FADH2 + Crotonoyl-CoA (R01175, EC 1.3.3.6). Catalysed by acyl-CoA oxidase: MNQ99_10695.
  alpha-D-Glucose <=> beta-D-Glucose (R01602, EC 5.1.3.3). Catalysed by aldose 1-epimerase: MNQ99_13930.
  beta-D-Glucose <=> beta-D-Glucose 6-phosphate. ATP + beta-D-Glucose <=> ADP + beta-D-Glucose 6-phosphate (R01600, EC 2.7.1.2). Catalysed by glucokinase: MNQ99_12085.
  beta-D-Glucose <=> beta-D-Glucose 6-phosphate. Polyphosphate + beta-D-Glucose <=> Polyphosphate + beta-D-Glucose 6-phosphate (R02187, EC 2.7.1.63). Catalysed by polyphosphate glucokinase: MNQ99_11915.
  Apo-[acyl-carrier protein] <=> Acyl-carrier protein. CoA + Apo-[acyl-carrier protein] <=> Adenosine 3',5'-bisphosphate + Acyl-carrier protein (R01625, EC 2.7.8.7). Catalysed by holo-[acyl-carrier protein] synthase: MNQ99_05610.
  alpha-D-Glucose <=> alpha-D-Glucose 6-phosphate. ATP + alpha-D-Glucose <=> ADP + alpha-D-Glucose 6-phosphate (R01786, EC 2.7.1.2). Catalysed by glucokinase: MNQ99_12085.
  alpha-D-Glucose <=> alpha-D-Glucose 6-phosphate. Polyphosphate + alpha-D-Glucose <=> Polyphosphate + alpha-D-Glucose 6-phosphate (R02189, EC 2.7.1.63). Catalysed by polyphosphate glucokinase: MNQ99_11915.
  N-Acetylornithine <=> N-Acetyl-L-glutamate 5-semialdehyde. N-Acetylornithine + 2-Oxoglutarate <=> N-Acetyl-L-glutamate 5-semialdehyde + L-Glutamate (R02283, EC 2.6.1.11). Catalysed by acetylornithine/N-succinyldiaminopimelate aminotransferase: MNQ99_12320.
  Prunasin <=> Mandelonitrile. Prunasin + H2O <=> Mandelonitrile + D-Glucose (R02558, EC 3.2.1.21). Catalysed by beta-glucosidase: MNQ99_05225, MNQ99_12935.
  Prunasin <=> Amygdalin. Prunasin + D-Glucose <=> Amygdalin + H2O (R02985, EC 3.2.1.21). Catalysed by beta-glucosidase: MNQ99_05225, MNQ99_12935.
  (S)-3-Hydroxybutanoyl-CoA <=> Crotonoyl-CoA. (S)-3-Hydroxybutanoyl-CoA <=> Crotonoyl-CoA + H2O (R03026, EC 4.2.1.150). Catalysed by short-chain-enoyl-CoA hydratase: MNQ99_00795, MNQ99_04400.
  (S)-2-Methylbutanoyl-CoA <=> 2-Methylbut-2-enoyl-CoA. (S)-2-Methylbutanoyl-CoA + Acceptor <=> 2-Methylbut-2-enoyl-CoA + Reduced acceptor (R03172, EC 1.3.8.5). Catalysed by short-chain 2-methylacyl-CoA dehydrogenase: MNQ99_12785.
  Links (S)-2-Methylbutanoyl-CoA and CoA. (S)-2-Methylbutanoyl-CoA + Enzyme N6-(dihydrolipoyl)lysine <=> CoA + [Dihydrolipoyllysine-residue (2-methylpropanoyl)transferase] S-(2-methylbutanoyl)dihydrolipoyllysine (R03174, EC 2.3.1.168). Catalysed by 2-oxoisovalerate dehydrogenase E2 component (dihydrolipoyl transacylase): MNQ99_01920, MNQ99_04520, MNQ99_12815.
  5-Phosphoribosylamine <=> 5'-Phosphoribosylglycinamide. ATP + 5-Phosphoribosylamine + Glycine <=> ADP + Orthophosphate + 5'-Phosphoribosylglycinamide (R04144, EC 6.3.4.13). Catalysed by phosphoribosylamine---glycine ligase: purD (MNQ99_04055).
  5'-Phosphoribosylglycinamide <=> 5'-Phosphoribosyl-N-formylglycinamide. 10-Formyltetrahydrofolate + 5'-Phosphoribosylglycinamide <=> Tetrahydrofolate + 5'-Phosphoribosyl-N-formylglycinamide (R04325, EC 2.1.2.2). Catalysed by phosphoribosylglycinamide formyltransferase 1: purN (MNQ99_14375).
  5'-Phosphoribosyl-N-formylglycinamide <=> 2-(Formamido)-N1-(5'-phosphoribosyl)acetamidine. ATP + 5'-Phosphoribosyl-N-formylglycinamide + L-Glutamine + H2O <=> ADP + Orthophosphate + 2-(Formamido)-N1-(5'-phosphoribosyl)acetamidine + L-Glutamate (R04463, EC 6.3.5.3). Catalysed by phosphoribosylformylglycinamidine synthase subunit PurS: purS (MNQ99_17970); phosphoribosylformylglycinamidine synthase subunit PurQ / glutaminase: purQ; phosphoribosylformylglycinamidine synthase subunit PurL: purL (MNQ99_17980).
  2-(Formamido)-N1-(5'-phosphoribosyl)acetamidine <=> Aminoimidazole ribotide. ATP + 2-(Formamido)-N1-(5'-phosphoribosyl)acetamidine <=> ADP + Orthophosphate + Aminoimidazole ribotide (R04208, EC 6.3.3.1). Catalysed by phosphoribosylformylglycinamidine cyclo-ligase: purM (MNQ99_04030).
  Aminoimidazole ribotide <=> 5-Carboxyamino-1-(5-phospho-D-ribosyl)imidazole. ATP + Aminoimidazole ribotide + HCO3- <=> ADP + Orthophosphate + 5-Carboxyamino-1-(5-phospho-D-ribosyl)imidazole (R07404, EC 6.3.4.18). Catalysed by 5-(carboxyamino)imidazole ribonucleotide synthase: MNQ99_13780.
  5-Carboxyamino-1-(5-phospho-D-ribosyl)imidazole <=> 1-(5-Phospho-D-ribosyl)-5-amino-4-imidazolecarboxylate (R07405, EC 5.4.99.18). Catalysed by 5-(carboxyamino)imidazole ribonucleotide mutase: purE (MNQ99_13785).
  1-(5-Phospho-D-ribosyl)-5-amino-4-imidazolecarboxylate <=> 1-(5'-Phosphoribosyl)-5-amino-4-(N-succinocarboxamide)-imidazole. ATP + 1-(5-Phospho-D-ribosyl)-5-amino-4-imidazolecarboxylate + L-Aspartate <=> ADP + Orthophosphate + 1-(5'-Phosphoribosyl)-5-amino-4-(N-succinocarboxamide)-imidazole (R04591, EC 6.3.2.6). Catalysed by phosphoribosylaminoimidazole-succinocarboxamide synthase: MNQ99_04060.
  1-(5'-Phosphoribosyl)-5-amino-4-(N-succinocarboxamide)-imidazole <=> 1-(5'-Phosphoribosyl)-5-amino-4-imidazolecarboxamide. 1-(5'-Phosphoribosyl)-5-amino-4-(N-succinocarboxamide)-imidazole <=> Fumarate + 1-(5'-Phosphoribosyl)-5-amino-4-imidazolecarboxamide (R04559, EC 4.3.2.2). Catalysed by adenylosuccinate lyase: purB (MNQ99_01885).
  1-(5'-Phosphoribosyl)-5-amino-4-imidazolecarboxamide <=> 1-(5'-Phosphoribosyl)-5-formamido-4-imidazolecarboxamide. 10-Formyltetrahydrofolate + 1-(5'-Phosphoribosyl)-5-amino-4-imidazolecarboxamide <=> Tetrahydrofolate + 1-(5'-Phosphoribosyl)-5-formamido-4-imidazolecarboxamide (R04560, EC 2.1.2.3). Catalysed by phosphoribosylaminoimidazolecarboxamide formyltransferase / IMP cyclohydrolase: purH.
  2-Octaprenyl-6-methoxy-1,4-benzoquinone <=> 2-Octaprenyl-3-methyl-6-methoxy-1,4-benzoquinone. 2-Octaprenyl-6-methoxy-1,4-benzoquinone + S-Adenosyl-L-methionine <=> 2-Octaprenyl-3-methyl-6-methoxy-1,4-benzoquinone + S-Adenosyl-L-homocysteine (R04990). Catalysed by demethylmenaquinone methyltransferase / 2-methoxy-6-polyprenyl-1,4-benzoquinol methylase: MNQ99_04595.
  Very-long-chain acyl-CoA <=> Very-long-chain alpha-carboxyacyl-CoA. ATP + Very-long-chain acyl-CoA + HCO3- <=> ADP + Orthophosphate + Very-long-chain alpha-carboxyacyl-CoA (R13256, EC 6.4.1.-). Catalysed by acetyl-CoA/propionyl-CoA/long-chain acyl-CoA carboxylase, biotin carboxylase, biotin carboxyl carrier protein: MNQ99_13320; propionyl-CoA/long-chain acyl-CoA carboxylase carboxyl transferase subunit: MNQ99_13290; acyl-CoA carboxylase epsilon subunit: MNQ99_13295.
  UDP-glucose <=> D-Glucose 1-phosphate. UTP + D-Glucose 1-phosphate <=> Diphosphate + UDP-glucose (R00289, EC 2.7.7.9). Catalysed by UTP--glucose-1-phosphate uridylyltransferase: galU (MNQ99_05930), galU (MNQ99_08545).
  D-Fructose <=> D-Fructose 6-phosphate. ATP + D-Fructose <=> ADP + D-Fructose 6-phosphate (R00760, EC 2.7.1.4). Catalysed by fructokinase: MNQ99_00720, MNQ99_16375.
  Sucrose <=> D-Fructose. Sucrose + H2O <=> D-Fructose + D-Glucose (R00801, EC 3.2.1.20). Catalysed by alpha-glucosidase: MNQ99_00180.
  UDP-glucose <=> alpha,alpha'-Trehalose 6-phosphate. UDP-glucose + alpha-D-Glucose 6-phosphate <=> UDP + alpha,alpha'-Trehalose 6-phosphate (R02737, EC 2.4.1.15). Catalysed by trehalose 6-phosphate synthase: otsA (MNQ99_15920).
  alpha,alpha'-Trehalose 6-phosphate <=> alpha,alpha-Trehalose. alpha,alpha'-Trehalose 6-phosphate + H2O <=> alpha,alpha-Trehalose + Orthophosphate (R02778, EC 3.1.3.12). Catalysed by trehalose 6-phosphate phosphatase: otsB (MNQ99_15925).
  (S)-3-Methyl-2-oxopentanoic acid + Enzyme N6-(lipoyl)lysine <=> [Dihydrolipoyllysine-residue (2-methylpropanoyl)transferase] S-(2-methylbutanoyl)dihydrolipoyllysine + CO2 (R04225, EC 1.2.4.4). Catalysed by 2-oxoisovalerate dehydrogenase E1 component subunit alpha: pdhA (MNQ99_01910), pdhA (MNQ99_04510), MNQ99_07965, pdhA (MNQ99_12825); 2-oxoisovalerate dehydrogenase E1 component subunit beta: MNQ99_01915, MNQ99_04515, MNQ99_07960, MNQ99_12820; 2-oxoisovalerate dehydrogenase E1 component: MNQ99_18625.
  Enzyme N6-(dihydrolipoyl)lysine + NAD+ <=> Enzyme N6-(lipoyl)lysine + NADH + H+ (R07618, EC 1.8.1.4). Catalysed by dihydrolipoyl dehydrogenase: lpdA.

Modules complete in this genome:
  Valine/isoleucine biosynthesis, pyruvate => valine / 2-oxobutanoate => isoleucine (M00019)
  Cysteine biosynthesis, serine => cysteine (M00021)
  C10-C20 isoprenoid biosynthesis, bacteria (M00364)
  C10-C20 isoprenoid biosynthesis, archaea (M00365)
  Histidine biosynthesis, PRPP => histidine (M00026)
  Pantothenate biosynthesis, valine/L-aspartate => pantothenate (M00119)
  Threonine biosynthesis, aspartate => homoserine => threonine (M00018)
  C5 isoprenoid biosynthesis, non-mevalonate pathway (M00096)
  Leucine biosynthesis, 2-oxoisovalerate => 2-oxoisocaproate (M00432)
  dTDP-L-Rha biosynthesis, Glc-1P => dTDP-L-Rha (M00793)

Related pathways:
  Glycolysis / Gluconeogenesis; Citrate cycle (TCA cycle); Pentose phosphate pathway; Ascorbate and aldarate metabolism; Ubiquinone and other terpenoid-quinone biosynthesis; Arginine biosynthesis; Purine metabolism; Alanine, aspartate and glutamate metabolism; Glycine, serine and threonine metabolism; Monobactam biosynthesis; Cysteine and methionine metabolism; Valine, leucine and isoleucine degradation; Valine, leucine and isoleucine biosynthesis; Lysine biosynthesis; Carbapenem biosynthesis; Histidine metabolism; Tryptophan metabolism; Phenylalanine, tyrosine and tryptophan biosynthesis; Novobiocin biosynthesis; Phosphonate and phosphinate metabolism; Cyanoamino acid metabolism; Starch and sucrose metabolism; Streptomycin biosynthesis; Polyketide sugar unit biosynthesis; Acarbose and validamycin biosynthesis; Glycerophospholipid metabolism; alpha-Linolenic acid metabolism; Glyoxylate and dicarboxylate metabolism; Butanoate metabolism; Riboflavin metabolism; Pantothenate and CoA biosynthesis; Porphyrin metabolism; Terpenoid backbone biosynthesis; Biosynthesis of various antibiotics; Biosynthesis of various plant secondary metabolites
